# Phosphotransferase system (PTS) - Streptococcus thermophilus S9
KEGG pathway sths02060
Organism: Streptococcus thermophilus S9 (Prokaryotes > Bacteria > Bacilli > Streptococcus)
Projected from a reference pathway through KEGG orthologs, so not all of it need apply to this organism.
Class: Environmental Information Processing > Membrane transport

## Interactions and regulation (reference wiring, genes placed by orthology)
* AVT04_08540 [ptsI] activates AVT04_08535 [ptsH] by phosphorylation.
* AVT04_08535 [ptsH] activates AVT04_03845 [crr], AVT04_06400 [scrA], AVT04_08060 [celB] and the complex of AVT04_03240 [manZ] + AVT04_03235 [manY] + AVT04_03230 [manX] by phosphorylation.
* AVT04_03845 [crr] is linked to D-Glucose 6-phosphate (relation type not given).
* The complex of AVT04_03240 [manZ] + AVT04_03235 [manY] + AVT04_03230 [manX] is linked to D-Mannose 6-phosphate (relation type not given).
* AVT04_03845 [crr] is linked to Maltose 6'-phosphate/D-Glucose 6-phosphate (relation type not given).
* AVT04_06400 [scrA] is linked to Sucrose 6-phosphate (relation type not given).
* AVT04_03845 [crr] is linked to Arbutin 6-phosphate/Salicin 6-phosphate/6-Phospho-beta-D-glucosyl-(1,4)-D-glucose (relation type not given).
* AVT04_03845 [crr] is linked to N-Acetylmuramic acid 6-phosphate (relation type not given).
* AVT04_03845 [crr] is linked to alpha,alpha'-Trehalose 6-phosphate (relation type not given).
* AVT04_08060 [celB] is linked to N,N'-Diacetylchitobiose 6'-phosphate/6-Phospho-beta-D-glucosyl-(1,4)-D-glucose (relation type not given).
* D-Glucose is linked to AVT04_03845 [crr] (relation type not given).
* D-Mannose is linked to the complex of AVT04_03240 [manZ] + AVT04_03235 [manY] + AVT04_03230 [manX] (relation type not given).
* AVT04_02850 [fruK] is linked to beta-D-Fructose 1,6-bisphosphate (relation type not given).
* Maltose/D-Glucose is linked to AVT04_03845 [crr] (relation type not given).
* Sucrose is linked to AVT04_06400 [scrA] (relation type not given).
* Arbutin/Salicin/Cellobiose is linked to AVT04_03845 [crr] (relation type not given).
* alpha,alpha-Trehalose is linked to AVT04_03845 [crr] (relation type not given).
* N-Acetylmuramate is linked to AVT04_03845 [crr] (relation type not given).
* Cellobiose/Chitobiose is linked to AVT04_08060 [celB] (relation type not given).

## Genes
* AVT04_08540: phosphoenolpyruvate--protein phosphotransferase [K08483; EC 2.7.3.9]
* AVT04_08535: phosphocarrier protein HPr [K02784]
* AVT04_03845: PTS sugar transporter subunit IIA [K02777; EC 2.7.1.-]
* AVT04_03850: PTS glucose transporter subunit IIA [K20108; EC 2.7.1.208]
* AVT04_06400: PTS beta-glucoside transporter subunit EIIBCA [K02810; EC 2.7.1.211]
* AVT04_08060: PTS fructose transporter subunit IIA [K02761]
* AVT04_03230: PTS mannose transporter subunit EIIAB [K02794; EC 2.7.1.191]
* AVT04_03235: PTS mannose/fructose/sorbose transporter subunit IIC [K02795]
* AVT04_03240: PTS mannose family transporter subunit IID [K02796]
* AVT04_02850: 1-phosphofructokinase [K00882; EC 2.7.1.56]
